One subsystem of AGORA2 Gordonia terrae C 6, a genome-scale metabolic model of Gordonia terrae C 6, version 2.01: 14 reactions and 16 genes.
Reactions are grouped by the subsystem they have in other AGORA2 strains.

1. 3,4-Dihydroxy-2-butanone-4-phosphate synthase, EC 4.1.99.12
   D-ribulose 5-phosphate(2-) -> 3,4-dihydroxy-2-butanone 4-phosphate + Formate + H+  (cytoplasm)
   Genes: 1316928.3.520_6.peg

2. riboflavin synthase, EC 2.5.1.9
   4-(1-D-Ribitylamino)-5-aminouracil + 3,4-dihydroxy-2-butanone 4-phosphate -> 6,7-Dimethyl-8-(1-D-ribityl)lumazine + 2 H2O + phosphate  (cytoplasm)
   Genes: 1316928.3.521_8.peg

3. riboflavin synthase, EC 2.5.1.9
   2 6,7-Dimethyl-8-(1-D-ribityl)lumazine -> 4-(1-D-Ribitylamino)-5-aminouracil + Riboflavin  (cytoplasm)
   Genes: 1316928.3.519_10.peg

4. Riboflavin Kinase, EC 2.7.1.26
   ATP + Riboflavin -> ADP + FMN + H+  (cytoplasm)
   Genes: 1316928.3.990_17_19.peg

5. FMN Adenylyltransferase, EC 2.7.7.2
   ATP + FMN + H+ -> FAD + Diphosphate  (cytoplasm)
   Genes: 1316928.3.990_17_19.peg

6. FMN reductase, EC 1.5.1.29
   FMN + H+ + NADH -> Reduced FMN + NAD+  (cytoplasm)
   Genes: g.31992.CDS.2027 or g.31992.CDS.1466 or g.31992.CDS.4513

7. Ferroxidase, EC 1.16.3.1
   4 Fe2+ + 4 H+ + O2 -> 4 Fe3+ + 2 H2O  (cytoplasm)
   Genes: g.31992.CDS.4432 or g.31992.CDS.3613

8. GTP cyclohydrolase II, EC 3.5.4.25
   GTP + 3 H2O -> 2,5-Diamino-6-hydroxy-4-(5-phosphoribosylamino)-pyrimidine + Formate + 2 H+ + Diphosphate  (cytoplasm)
   Genes: 1316928.3.520_6.peg

9. diaminohydroxyphosphoribosylaminopyrimidine deaminase, EC 3.5.4.26
   2,5-Diamino-6-hydroxy-4-(5-phosphoribosylamino)-pyrimidine + H2O + H+ -> 5-Amino-6-(5-phosphoribosylamino)uracil + Ammonium  (cytoplasm)
   Genes: (g.31992.CDS.878 and g.31992.CDS.878) or g.31992.CDS.1474 or g.31992.CDS.2394

10. 5-amino-6-(5-phosphoribosylamino)uracil reductase, EC 1.1.1.193
   5-Amino-6-(5-phosphoribosylamino)uracil + H+ + NADPH -> 5-Amino-6-(5-phosphoribitylamino)uracil + NADP+  (cytoplasm)
   Genes: 1316928.3.518_2_5.peg

11. pyrimidine phosphatase, EC 3.1.3.-
   5-Amino-6-(5-phosphoribitylamino)uracil + H2O -> 4-(1-D-Ribitylamino)-5-aminouracil + phosphate  (cytoplasm)

12. GTP cyclohydrolase II (25drapp), EC 3.5.4.25
   GTP + 3 H2O -> 2,5-Diamino-6-(ribosylamino)-4-(3H)-pyrimidinone 5-phosphate + Formate + 2 H+ + Diphosphate  (cytoplasm)
   Genes: 1316928.3.peg.520

13. diaminohydroxyphosphoribosylaminopryrimidine deaminase (25drapp), EC 3.5.4.26
   2,5-Diamino-6-(ribosylamino)-4-(3H)-pyrimidinone 5-phosphate + H2O + H+ -> 5-Amino-6-(5-phosphoribosylamino)uracil + Ammonium  (cytoplasm)
   Genes: 1316928.3.518_2_5.peg

14. GTP diphosphokinase, EC 2.7.6.5
   ATP + GTP -> AMP + Guanosine 3-diphosphate 5-triphosphate + H+  (cytoplasm)
   Genes: g.31992.CDS.390 or g.31992.CDS.643

Genes: 1316928.3.518_2_5.peg, 1316928.3.520_6.peg, g.31992.CDS.878, g.31992.CDS.1474, g.31992.CDS.2394, g.31992.CDS.4432, g.31992.CDS.3613, 1316928.3.990_17_19.peg, g.31992.CDS.2027, g.31992.CDS.1466, g.31992.CDS.4513, 1316928.3.peg.520, g.31992.CDS.390, g.31992.CDS.643, 1316928.3.521_8.peg, 1316928.3.519_10.peg

Subsystem: Vitamin B2 metabolism